One subsystem of L_lactis_fbc (behzadk/ParaGEM), a genome-scale metabolic model of an organism or community that the file does not name: 8 reactions and 7 genes.
The model file names no subsystems; reactions are grouped by the subsystem or pathway that their identifiers have in BiGG, VMH, KEGG or MetaCyc, so a group may be only a fragment of its pathway.

1. Fumarase, EC 4.2.1.2
   Fumarate + H2O <-> L-Malate  (cytosol)

2. Aconitase, EC 4.2.1.3
   Citrate <-> Isocitrate  (cytosol)
   Genes: AAK04769_1

3. Aconitase (half-reaction B, Isocitrate hydro-lyase), EC 4.2.1.3
   Cis-Aconitate + H2O <-> Isocitrate  (cytosol)
   Genes: AAK04769_1

4. Isocitrate dehydrogenase (NADP), EC 1.1.1.42
   Isocitrate + Nicotinamide adenine dinucleotide phosphate <-> 2-Oxoglutarate + CO2 + Nicotinamide adenine dinucleotide phosphate - reduced  (cytosol)
   Genes: AAK04770_1

5. 2 oxoglutarate decarboxylase, EC 4.1.1.71
   2-Oxoglutarate + H+ -> CO2 + Succinic semialdehyde  (cytosol)
   Genes: AAK04829_1

6. Aconitase (half-reaction A, Citrate hydro-lyase), EC 4.2.1.3
   Citrate <-> Cis-Aconitate + H2O  (cytosol)
   Genes: AAK04769_1

7. Citrate lyase, EC 4.1.3.6
   Citrate -> Acetate + Oxaloacetate  (cytosol)
   Genes: AAK05287_1 and AAK05288_1 and AAK05289_1

8. Citrate synthase, EC 2.3.3.3
   Acetyl-CoA + H2O + Oxaloacetate -> Citrate + Coenzyme A + H+  (cytosol)
   Genes: AAK04768_1

Subsystem: Citric Acid Cycle